Pyruvate metabolism in Serratia liquefaciens
Subsystem of Serratia_liquefaciens_S45_bc45__testmultiplegenomes_RAST_fbamodel_SEED_model (TheMEMOLab/SalmonMicrobialGenomeAtlas_SMGA), a genome-scale metabolic model of Serratia liquefaciens. It holds 12 reactions and 20 genes.
The model file names no subsystems; reactions are grouped by the subsystem or pathway that their identifiers have in BiGG, VMH, KEGG or MetaCyc, so a group may be only a fragment of its pathway.

1. S Lactoylglutathione hydrolase, EC 3.1.2.6
   H2O + (R)-S-Lactoylglutathione → GSH + H+ + D-Lactate  (cytosol_0)
   Genes: Serratia_liquefaciens_S45_bc45__testmultiplegenomes.RAST.CDS.1012 or Serratia_liquefaciens_S45_bc45__testmultiplegenomes.RAST.CDS.402

2. S Lactoylglutathione methylglyoxal lyase isomerizing, EC 4.4.1.5
   (R)-S-Lactoylglutathione ⇌ GSH + 2-Oxopropanal  (cytosol_0)
   Genes: Serratia_liquefaciens_S45_bc45__testmultiplegenomes.RAST.CDS.4896 or Serratia_liquefaciens_S45_bc45__testmultiplegenomes.RAST.CDS.4390

3. Lactate NAD plus oxidoreductase, EC 1.1.1.28
   NAD + D-Lactate ⇌ NADH + Pyruvate + H+  (cytosol_0)
   Genes: Serratia_liquefaciens_S45_bc45__testmultiplegenomes.RAST.CDS.459 or Serratia_liquefaciens_S45_bc45__testmultiplegenomes.RAST.CDS.4441

4. ATP:pyruvate,water phosphotransferase, EC 2.7.9.2
   H2O + ATP + Pyruvate → Phosphate + AMP + Phosphoenolpyruvate + 3 H+  (cytosol_0)
   Genes: Serratia_liquefaciens_S45_bc45__testmultiplegenomes.RAST.CDS.4928

5. phosphate oxaloacetate carboxy lyase adding phosphatephosphoenolpyruvate forming, EC 4.1.1.31
   Phosphate + Oxaloacetate + H+ ⇌ H2O + CO2 + Phosphoenolpyruvate  (cytosol_0)
   Genes: Serratia_liquefaciens_S45_bc45__testmultiplegenomes.RAST.CDS.2072

6. Acetyl-CoA:formate C-acetyltransferase, EC 2.3.1.54
   CoA + Pyruvate → Acetyl-CoA + Formate  (cytosol_0)
   Genes: Serratia_liquefaciens_S45_bc45__testmultiplegenomes.RAST.CDS.4383 or Serratia_liquefaciens_S45_bc45__testmultiplegenomes.RAST.CDS.76

7. acetyl CoA glyoxylate C acetyltransferase thioester hydrolysing carboxymethyl forming, EC 2.3.3.9, 4.1.3.2
   H2O + Acetyl-CoA + Glyoxalate → CoA + H+ + L-Malate  (cytosol_0)
   Genes: Serratia_liquefaciens_S45_bc45__testmultiplegenomes.RAST.CDS.2352

8. (S)-Malate:(acceptor) oxidoreductase, EC 1.1.5.4
   FAD + H+ + L-Malate ⇌ Oxaloacetate + FADH2  (cytosol_0)
   Genes: Serratia_liquefaciens_S45_bc45__testmultiplegenomes.RAST.CDS.257 or Serratia_liquefaciens_S45_bc45__testmultiplegenomes.RAST.CDS.17 or Serratia_liquefaciens_S45_bc45__testmultiplegenomes.RAST.CDS.18 or Serratia_liquefaciens_S45_bc45__testmultiplegenomes.RAST.CDS.258

9. S malate NAD plus oxidoreductase decarboxylating, EC 1.1.1.38, 1.1.1.39
   NAD + L-Malate → NADH + CO2 + Pyruvate  (cytosol_0)
   Genes: Serratia_liquefaciens_S45_bc45__testmultiplegenomes.RAST.CDS.219

10. (S)-Lactate:ferricytochrome-c 2-oxidoreductase, EC 1.1.2.3
   2 Cytochrome c3+ + L-Lactate ⇌ Pyruvate + 2 H+ + 2 Cytochrome c2+  (cytosol_0)
   Genes: Serratia_liquefaciens_S45_bc45__testmultiplegenomes.RAST.CDS.2943

11. (S)-Malate:NADP+ oxidoreductase(oxaloacetate-decarboxylating), EC 1.1.1.40
   NADP + L-Malate → NADPH + CO2 + Pyruvate  (cytosol_0)
   Genes: Serratia_liquefaciens_S45_bc45__testmultiplegenomes.RAST.CDS.3366

12. Acetyl phosphate phosphohydrolase, EC 3.6.1.7
   H2O + Acetylphosphate → Phosphate + Acetate + H+  (cytosol_0)
   Genes: Serratia_liquefaciens_S45_bc45__testmultiplegenomes.RAST.CDS.5397 or Serratia_liquefaciens_S45_bc45__testmultiplegenomes.RAST.CDS.4627